One subsystem of ModelinRefCondition_mgdg184_6_9_12_15_c (bgoli/cbmpy-dev), a genome-scale metabolic model of an organism or community that the file does not name: 30 reactions.
The model file names no subsystems; reactions are grouped by the subsystem or pathway that their identifiers have in BiGG, VMH, KEGG or MetaCyc, so a group may be only a fragment of its pathway.

- 2 H+ + O2 + Octadecanoyl-ACP (n-C18_0ACP) + 2 Reduced ferredoxin -> 2 H2O + cis-octadec-9-enoyl-[acyl-carrier protein] (n-C18_1) + 2 Oxidized ferredoxin in the cytosol. stearoyl-CoA desaturase (delta-9 desaturase), no gene assigned.
- cis-octadec-9-enoyl-[acyl-carrier protein] (n-C18_1) + Glycerol 3-phosphate -> acyl carrier protein + 1-octadec-9-enoyl-sn-glycerol 3-phosphate in the cytosol. glycerol-3-phosphate acyltransferase (C18_1), no gene assigned.
- 1-octadec-9-enoyl-sn-glycerol 3-phosphate + cis-octadec-9-enoyl-[acyl-carrier protein] (n-C18_1) -> acyl carrier protein + 1,2-dioctadec-9-enoyl-sn-glycerol 3-phosphate in the cytosol. 1-octadec-enoyl-sn-glycerol 3-phosphate O-acyltransferase (n-C18_1), no gene assigned.
- H+ + 1,2-dioctadec-9-enoyl-sn-glycerol 3-phosphate + CTP -> Diphosphate + CDP-1,2-dioctadec-9-enoylglycerol in the cytosol. CDP-diacylglycerol synthetase (n-C18_1), no gene assigned.
- CDP-1,2-dioctadec-9-enoylglycerol + Glycerol 3-phosphate -> H+ + CMP + Phosphatidylglycerophosphate (dioctadec-9-enoyl, n-C18_1) in the cytosol. Phosphatidylglycerol synthase (n-C18_1), no gene assigned.
- H2O + Phosphatidylglycerophosphate (dioctadec-9-enoyl, n-C18_1) -> Phosphate + Phosphatidylglycerol (dioctadec-9-enoyl, n-C18_1) in the cytosol. phosphatidylglycerol phosphate phosphatase (n-C18_1), no gene assigned.
- 2 H+ + O2 + cis-octadec-9-enoyl-[acyl-carrier protein] (n-C18_1) + 2 Reduced ferredoxin -> 2 H2O + linoleoyl-ACP (n-C18_2ACP) + 2 Oxidized ferredoxin in the cytosol. stearoyl-CoA desaturase (delta-12 desaturase), no gene assigned.
- 2 H+ + O2 + linoleoyl-ACP (n-C18_2ACP) + 2 Reduced ferredoxin -> 2 H2O + G-linolenoilACP + 2 Oxidized ferredoxin in the cytosol. stearoyl-CoA desaturase (delta-6 desaturase), no gene assigned.
- 1-octadec-6-9-12trienoyl-sn-glycerol 3-phosphate + G-linolenoilACP -> acyl carrier protein + 1,2-dioctadec-6-9-12-trienoyl-sn-glycerol 3-phosphate in the cytosol. 1-octadec-enoyl-sn-glycerol 3-phosphate O-acyltransferase (n-C18_3), no gene assigned.
- H+ + 1,2-dioctadec-6-9-12-trienoyl-sn-glycerol 3-phosphate + CTP -> Diphosphate + CDP-1,2-dioctadec-6-9-12-trienoylglycerol in the cytosol. CDP-diacylglycerol synthetase (n-C18_3), no gene assigned.
- CDP-1,2-dioctadec-6-9-12-trienoylglycerol + Glycerol 3-phosphate -> H+ + CMP + Phosphatidylglycerophosphate (dioctadec-6-9-12-trienoyl, n-C18_3) in the cytosol. Phosphatidylglycerol synthase (n-C18_3), no gene assigned.
- H2O + Phosphatidylglycerophosphate (dioctadec-6-9-12-trienoyl, n-C18_3) -> Phosphate + Phosphatidylglycerol (dioctadec-6-9-12-trienoyl, n-C18_3) in the cytosol. phosphatidylglycerol phosphate phosphatase (n-C18_3), no gene assigned.
- G-linolenoilACP + Glycerol 3-phosphate -> acyl carrier protein + 1-octadec-6-9-12trienoyl-sn-glycerol 3-phosphate in the cytosol. glycerol-3-phosphate acyltransferase (C18_4), no gene assigned.
- 1-octadec-9-12-dienoyl-sn-glycerol 3-phosphate + linoleoyl-ACP (n-C18_2ACP) -> acyl carrier protein + 1,2-dioctadec-9-12-dienoyl-sn-glycerol 3-phosphate in the cytosol. 1-octadec-enoyl-sn-glycerol 3-phosphate O-acyltransferase (n-C18_2), no gene assigned.
- H+ + 1,2-dioctadec-9-12-dienoyl-sn-glycerol 3-phosphate + CTP -> Diphosphate + CDP-1,2-dioctadec-9-12-dienoylglycerol in the cytosol. CDP-diacylglycerol synthetase (n-C18_2), no gene assigned.
- CDP-1,2-dioctadec-9-12-dienoylglycerol + Glycerol 3-phosphate -> H+ + CMP + Phosphatidylglycerophosphate (dioctadec-9-12-dienoyl, n-C18_2) in the cytosol. Phosphatidylglycerol synthase (n-C18_2), no gene assigned.
- H2O + Phosphatidylglycerophosphate (dioctadec-9-12-dienoyl, n-C18_2) -> Phosphate + Phosphatidylglycerol (dioctadec-9-12-dienoyl, n-C18_2) in the cytosol. phosphatidylglycerol phosphate phosphatase (n-C18_2), no gene assigned.
- 2 H+ + O2 + linoleoyl-ACP (n-C18_2ACP) + 2 Reduced ferredoxin -> 2 H2O + 2 Oxidized ferredoxin + A-lineloyl-ACP (n-C18_3ACP) in the cytosol. stearoyl-CoA desaturase (delta-15 desaturase), no gene assigned.
- A-lineloyl-ACP (n-C18_3ACP) + Glycerol 3-phosphate -> acyl carrier protein + 1-octadec-9-12-15-trienoyl-sn-glycerol 3-phosphate in the cytosol. glycerol-3-phosphate acyltransferase (C18_3), no gene assigned.
- A-lineloyl-ACP (n-C18_3ACP) + 1-octadec-9-12-15-trienoyl-sn-glycerol 3-phosphate -> acyl carrier protein + 1,2-dioctadec-9-12-15-trienoyl-sn-glycerol 3-phosphate in the cytosol. 1-octadec-enoyl-sn-glycerol 3-phosphate O-acyltransferase (n-C18_3), no gene assigned.
- H+ + 1,2-dioctadec-9-12-15-trienoyl-sn-glycerol 3-phosphate + CTP -> Diphosphate + CDP-1,2-dioctadec-9-12-15-trienoylglycerol in the cytosol. CDP-diacylglycerol synthetase (n-C18_3), no gene assigned.
- CDP-1,2-dioctadec-9-12-15-trienoylglycerol + Glycerol 3-phosphate -> H+ + CMP + Phosphatidylglycerophosphate (dioctadec-9-12-15-trienoyl, n-C18_3) in the cytosol. Phosphatidylglycerol synthase (n-C18_3), no gene assigned.
- H2O + Phosphatidylglycerophosphate (dioctadec-9-12-15-trienoyl, n-C18_3) -> Phosphate + Phosphatidylglycerol (dioctadec-9-12-15-trienoyl, n-C18_3) in the cytosol. phosphatidylglycerol phosphate phosphatase (n-C18_3), no gene assigned.
- 2 H+ + O2 + 2 Reduced ferredoxin + A-lineloyl-ACP (n-C18_3ACP) -> 2 H2O + OctadecatetraenoilACP + 2 Oxidized ferredoxin in the cytosol. stearoyl-CoA desaturase (delta-6 desaturase), no gene assigned.
- OctadecatetraenoilACP + Glycerol 3-phosphate -> acyl carrier protein + 1-octadec-6-9-12-15-tetraenoyl-sn-glycerol 3-phosphate in the cytosol. glycerol-3-phosphate acyltransferase (C18_3), no gene assigned.
- 1-octadec-6-9-12-15-tetraenoyl-sn-glycerol 3-phosphate + OctadecatetraenoilACP -> acyl carrier protein + 1,2-dioctadec-6-9-12-15-tetraenoyl-sn-glycerol 3-phosphate in the cytosol. 1-octadec-enoyl-sn-glycerol 3-phosphate O-acyltransferase (n-C18_4), no gene assigned.
- H+ + 1,2-dioctadec-6-9-12-15-tetraenoyl-sn-glycerol 3-phosphate + CTP -> Diphosphate + CDP-1,2-dioctadec-6-9-12-15-tetraenoylglycerol in the cytosol. CDP-diacylglycerol synthetase (n-C18_4), no gene assigned.
- CDP-1,2-dioctadec-6-9-12-15-tetraenoylglycerol + Glycerol 3-phosphate -> H+ + CMP + Phosphatidylglycerophosphate (dioctadec-6-9-12-15-tetraenoyl, n-C18_4) in the cytosol. Phosphatidylglycerol synthase (n-C18_4), no gene assigned.
- H2O + Phosphatidylglycerophosphate (dioctadec-6-9-12-15-tetraenoyl, n-C18_4) -> Phosphate + Phosphatidylglycerol (dioctadec-6-9-12-15-tetraenoyl, n-C18_4) in the cytosol. phosphatidylglycerol phosphate phosphatase (n-C18_4), no gene assigned.
- linoleoyl-ACP (n-C18_2ACP) + Glycerol 3-phosphate -> acyl carrier protein + 1-octadec-9-12-dienoyl-sn-glycerol 3-phosphate in the cytosol. glycerol-3-phosphate acyltransferase (C18_2), no gene assigned.

Subsystem: Fatty acid biosynthesis